Fatty acid biosynthesis in Brevibacterium aurantiacum
Subsystem of KBase model GCF_001729525.1, a genome-scale metabolic model of Brevibacterium aurantiacum. It holds 28 reactions and 28 genes.
The model file names no subsystems; reactions are grouped by the subsystem or pathway that their identifiers have in BiGG, VMH, KEGG or MetaCyc, so a group may be only a fragment of its pathway.

1. biotin-carboxyl-carrier-protein:carbon-dioxide ligase (ADP-forming), EC 6.3.4.14
   ATP + H2CO3 + Holo-[carboxylase] ⇌ ADP + Phosphate + H+ + Carboxybiotin-carboxyl-carrier protein  (cytosol)
   Genes: BLSMQ_RS07650
   KEGG R04385

2. Dodecanoyl-[acyl-carrier protein]:malonyl-CoA C-acyltransferase(decarboxylating, oxoacyl- and enoyl-reducing), EC 1.3.1.9, 2.3.1.86
   NADH + 2 H+ + (2E)-Dodecenoyl-[acp] → NAD + Dodecanoyl-ACP  (cytosol)
   Genes: BLSMQ_RS10695
   KEGG R04724

3. dodecanoyl-[acyl-carrier-protein]:malonyl-[acyl-carrier-protein] C-acyltransferase (decarboxylating), EC 2.3.1.179, 2.3.1.180, 2.3.1.41
   Dodecanoyl-ACP + Malonyl-acyl-carrierprotein- → CO2 + 3-oxotetradecanoyl-acp + ACP  (cytosol)
   Genes: BLSMQ_RS09475 and BLSMQ_RS00475
   KEGG R04726

4. (3R)-3-Hydroxytetradecanoyl-[acyl-carrier-protein]:NADP+ oxidoreductase, EC 1.1.1.100, 2.3.1.85, 2.3.1.86
   NADP + HMA ⇌ NADPH + 3-oxotetradecanoyl-acp  (cytosol)
   Genes: BLSMQ_RS16390 and BLSMQ_RS12425 and BLSMQ_RS17100 and BLSMQ_RS02130 and BLSMQ_RS10700 and BLSMQ_RS18000 and BLSMQ_RS10580 and BLSMQ_RS11980 and BLSMQ_RS01005 and BLSMQ_RS10360 and BLSMQ_RS10105 and BLSMQ_RS00985 and BLSMQ_RS17105 and BLSMQ_RS02105
   KEGG R04566

5. [Acyl-carrier-protein] acetyltransferase
   CoA + H+ + hexadecanoyl-acp ⇌ Palmitoyl-CoA + ACP  (cytosol)
   Genes: BLSMQ_RS09490

6. Malonyl-CoA:[acyl-carrier-protein] S-malonyltransferase, EC 2.3.1.39, 2.3.1.85, 2.3.1.86
   H+ + Malonyl-CoA + ACP ⇌ CoA + Malonyl-acyl-carrierprotein-  (cytosol)
   Genes: BLSMQ_RS09490
   KEGG R01626

7. butyryl-[acyl-carrier protein]:malonyl-[acyl-carrier-protein] C-acyltransferase (decarboxylating), EC 2.3.1.179, 2.3.1.180, 2.3.1.41
   Butyryl-ACP + Malonyl-acyl-carrierprotein- → CO2 + 3-Oxohexanoyl-[acp] + ACP  (cytosol)
   Genes: BLSMQ_RS00475 and BLSMQ_RS09475
   KEGG R04952

8. (3R)-3-Hydroxyhexanoyl-[acyl-carrier-protein]:NADP+ oxidoreductase, EC 1.1.1.100, 2.3.1.85, 2.3.1.86
   NADP + D-3-Hydroxyhexanoyl-[acp] ⇌ NADPH + 3-Oxohexanoyl-[acp]  (cytosol)
   Genes: BLSMQ_RS16390 and BLSMQ_RS12425 and BLSMQ_RS17100 and BLSMQ_RS02130 and BLSMQ_RS10700 and BLSMQ_RS18000 and BLSMQ_RS10580 and BLSMQ_RS11980 and BLSMQ_RS01005 and BLSMQ_RS10360 and BLSMQ_RS10105 and BLSMQ_RS00985 and BLSMQ_RS17105 and BLSMQ_RS02105
   KEGG R04953

9. acetyl-CoA:[acyl-carrier-protein] S-acetyltransferase, EC 2.3.1.179, 2.3.1.180, 2.3.1.38
   Acetyl-CoA + ACP ⇌ CoA + Acetyl-ACP  (cytosol)
   Genes: BLSMQ_RS00475 and BLSMQ_RS09475
   KEGG R01624

10. Acyl-[acyl-carrier-protein]:malonyl-[acyl-carrier-protein] C-acyltransferase (decarboxylating), EC 2.3.1.179, 2.3.1.180, 2.3.1.41
   Malonyl-acyl-carrierprotein- + Acetyl-ACP → CO2 + Acetoacetyl-ACP + ACP  (cytosol)
   Genes: BLSMQ_RS09475 and BLSMQ_RS00475
   KEGG R04355

11. (3R)-3-Hydroxybutanoyl-[acyl-carrier protein]:NADP+ oxidoreductase, EC 1.1.1.100, 2.3.1.85, 2.3.1.86
   NADP + (R)-3-Hydroxybutanoyl-[acyl-carrier protein] ⇌ NADPH + Acetoacetyl-ACP  (cytosol)
   Genes: BLSMQ_RS16390 and BLSMQ_RS12425 and BLSMQ_RS17100 and BLSMQ_RS02130 and BLSMQ_RS10700 and BLSMQ_RS18000 and BLSMQ_RS10580 and BLSMQ_RS11980 and BLSMQ_RS01005 and BLSMQ_RS10360 and BLSMQ_RS10105 and BLSMQ_RS00985 and BLSMQ_RS17105 and BLSMQ_RS02105
   KEGG R04533

12. hexanoyl-[acyl-carrier protein]:malonyl-[acyl-carrier-protein] C-acyltransferase (decarboxylating), EC 2.3.1.179, 2.3.1.180, 2.3.1.41
   H+ + Hexanoyl-ACP + Malonyl-acyl-carrierprotein- → CO2 + 3-oxooctanoyl-acp + ACP  (cytosol)
   Genes: BLSMQ_RS09475 and BLSMQ_RS00475
   KEGG R04957

13. (3R)-3-Hydroxyoctanoyl-[acyl-carrier-protein]:NADP+ oxidoreductase, EC 1.1.1.100, 2.3.1.85, 2.3.1.86
   NADP + (R)-3-Hydroxyoctanoyl-[acyl-carrier protein] ⇌ NADPH + H+ + 3-oxooctanoyl-acp  (cytosol)
   Genes: BLSMQ_RS16390 and BLSMQ_RS12425 and BLSMQ_RS17100 and BLSMQ_RS02130 and BLSMQ_RS10700 and BLSMQ_RS18000 and BLSMQ_RS10580 and BLSMQ_RS11980 and BLSMQ_RS01005 and BLSMQ_RS10360 and BLSMQ_RS10105 and BLSMQ_RS00985 and BLSMQ_RS17105 and BLSMQ_RS02105
   KEGG R04536

14. Decanoyl-[acyl-carrier protein]:malonyl-[acyl-carrier-protein] C-acyltransferase (decarboxylating), EC 2.3.1.179, 2.3.1.180, 2.3.1.41
   Decanoyl-ACP + Malonyl-acyl-carrierprotein- → CO2 + 3-oxododecanoyl-acp + ACP  (cytosol)
   Genes: BLSMQ_RS09475 and BLSMQ_RS00475
   KEGG R04963

15. (3R)-3-Hydroxydodecanoyl-[acyl-carrier-protein]:NADP+ oxidoreductase, EC 1.1.1.100, 2.3.1.85, 2.3.1.86
   NADP + D-3-Hydroxydodecanoyl-[acp] ⇌ NADPH + 3-oxododecanoyl-acp  (cytosol)
   Genes: BLSMQ_RS16390 and BLSMQ_RS17100 and BLSMQ_RS12425 and BLSMQ_RS02130 and BLSMQ_RS10700 and BLSMQ_RS18000 and BLSMQ_RS10580 and BLSMQ_RS11980 and BLSMQ_RS01005 and BLSMQ_RS10360 and BLSMQ_RS10105 and BLSMQ_RS00985 and BLSMQ_RS17105 and BLSMQ_RS02105
   KEGG R04964

16. Tetradecanoyl-[acyl-carrier protein]:malonyl-[acyl-carrier-protein] C-acyltransferase (decarboxylating), EC 2.3.1.179, 2.3.1.180, 2.3.1.41
   Myristoyl-ACP + Malonyl-acyl-carrierprotein- → CO2 + 3-oxohexadecanoyl-acp + ACP  (cytosol)
   Genes: BLSMQ_RS00475 and BLSMQ_RS09475
   KEGG R04968

17. (3R)-3-Hydroxypalmitoyl-[acyl-carrier-protein]:NADP+ oxidoreductase, EC 1.1.1.100, 2.3.1.85, 2.3.1.86
   NADP + R-3-hydroxypalmitoyl-acyl-carrierprotein- ⇌ NADPH + 3-oxohexadecanoyl-acp  (cytosol)
   Genes: BLSMQ_RS16390 and BLSMQ_RS12425 and BLSMQ_RS17100 and BLSMQ_RS02130 and BLSMQ_RS10700 and BLSMQ_RS11980 and BLSMQ_RS10580 and BLSMQ_RS01005 and BLSMQ_RS10360 and BLSMQ_RS10105 and BLSMQ_RS18000 and BLSMQ_RS00985 and BLSMQ_RS17105 and BLSMQ_RS02105
   KEGG R04543

18. Octanoyl-[acyl-carrier protein]:malonyl-[acyl-carrier-protein] C-acyltransferase (decarboxylating), EC 2.3.1.179, 2.3.1.180, 2.3.1.41
   Octanoyl-ACP + Malonyl-acyl-carrierprotein- → CO2 + 3-oxodecanoyl-acp + ACP  (cytosol)
   Genes: BLSMQ_RS09475 and BLSMQ_RS00475
   KEGG R04960

19. (3R)-3-Hydroxydecanoyl-[acyl-carrier-protein]:NADP+ oxidoreductase, EC 1.1.1.100, 2.3.1.85, 2.3.1.86
   NADP + (R)-3-Hydroxydecanoyl-[acyl-carrier protein] ⇌ NADPH + H+ + 3-oxodecanoyl-acp  (cytosol)
   Genes: BLSMQ_RS16390 and BLSMQ_RS17100 and BLSMQ_RS12425 and BLSMQ_RS02130 and BLSMQ_RS10700 and BLSMQ_RS18000 and BLSMQ_RS11980 and BLSMQ_RS10580 and BLSMQ_RS01005 and BLSMQ_RS10360 and BLSMQ_RS10105 and BLSMQ_RS00985 and BLSMQ_RS17105 and BLSMQ_RS02105
   KEGG R04534

20. Decanoyl-[acyl-carrier protein]:malonyl-CoA C-acyltransferase(decarboxylating, oxoacyl- and enoyl-reducing), EC 1.3.1.9, 2.3.1.86
   NADH + 2 H+ + (2E)-Decenoyl-[acp] → NAD + Decanoyl-ACP  (cytosol)
   Genes: BLSMQ_RS10695
   KEGG R04961

21. Butyryl-[acyl-carrier protein]:malonyl-CoA C-acyltransferase(decarboxylating, oxoacyl- and enoyl-reducing), EC 1.3.1.9, 2.3.1.86
   NADH + 2 H+ + But-2-enoyl-[acyl-carrier protein] → NAD + Butyryl-ACP  (cytosol)
   Genes: BLSMQ_RS10695
   KEGG R04429

22. rxn07579, EC 1.3.1.-, 1.3.1.9
   NADH + H+ + (2E)-Octadecenoyl-[acp] ⇌ NAD + Stearoyl-[acyl-carrier protein]  (cytosol)
   Genes: BLSMQ_RS10695
   KEGG R07765

23. fatty-acid--CoA ligase (hexadecenoate), peroxisomal
   ATP + CoA + hexadecenoate → PPi + AMP + Hexadecenoyl-CoA  (cytosol)
   Genes: BLSMQ_RS06985 and BLSMQ_RS09390 and BLSMQ_RS02685 and BLSMQ_RS00470 and BLSMQ_RS01720 and BLSMQ_RS11405 and BLSMQ_RS06775 and BLSMQ_RS09710 and BLSMQ_RS00980

24. Octanoyl-[acyl-carrier protein]:malonyl-CoA C-acyltransferase(decarboxylating, oxoacyl- and enoyl-reducing), EC 1.3.1.9, 2.3.1.86
   NADH + H+ + (2E)-Octenoyl-[acp] → NAD + Octanoyl-ACP  (cytosol)
   Genes: BLSMQ_RS10695
   KEGG R04958

25. Palmitate:CoA ligase (AMP-forming), EC 6.2.1.3
   ATP + CoA + Palmitate → PPi + AMP + H+ + Palmitoyl-CoA  (cytosol)
   Genes: BLSMQ_RS06985 and BLSMQ_RS09390 and BLSMQ_RS01720 and BLSMQ_RS02685 and BLSMQ_RS00470 and BLSMQ_RS11405 and BLSMQ_RS06775 and BLSMQ_RS09710 and BLSMQ_RS00980
   KEGG R01280

26. Hexadecanoyl-[acyl-carrier protein]:malonyl-CoA C-acyltransferase(decarboxylating, oxoacyl- and enoyl-reducing), EC 1.3.1.9, 2.3.1.86
   NADH + H+ + (2E)-Hexadecenoyl-[acp] → NAD + hexadecanoyl-acp  (cytosol)
   Genes: BLSMQ_RS10695
   KEGG R04969

27. Tetradecanoyl-[acyl-carrier protein]:malonyl-CoA C-acyltransferase(decarboxylating, oxoacyl- and enoyl-reducing), EC 1.3.1.9, 2.3.1.86
   NADH + 2 H+ + (2E)-Tetradecenoyl-[acp] → NAD + Myristoyl-ACP  (cytosol)
   Genes: BLSMQ_RS10695
   KEGG R04966

28. Hexanoyl-[acyl-carrier protein]:malonyl-CoA C-acyltransferase(decarboxylating, oxoacyl- and enoyl-reducing), EC 1.3.1.9, 2.3.1.86
   NADH + H+ + (2E)-Hexenoyl-[acp] → NAD + Hexanoyl-ACP  (cytosol)
   Genes: BLSMQ_RS10695
   KEGG R04955

Genes: BLSMQ_RS00475, BLSMQ_RS09475, BLSMQ_RS07650, BLSMQ_RS10695, BLSMQ_RS09490, BLSMQ_RS16390, BLSMQ_RS12425, BLSMQ_RS17100, BLSMQ_RS02130, BLSMQ_RS10700, BLSMQ_RS11980, BLSMQ_RS10580, BLSMQ_RS01005, BLSMQ_RS10360, BLSMQ_RS10105, BLSMQ_RS18000, BLSMQ_RS00985, BLSMQ_RS17105, BLSMQ_RS02105, BLSMQ_RS06985, BLSMQ_RS09390, BLSMQ_RS02685, BLSMQ_RS00470, BLSMQ_RS01720, BLSMQ_RS11405, BLSMQ_RS06775, BLSMQ_RS09710, BLSMQ_RS00980